bin48.fa_assembly.RAST.mdl (vicru93/Community-scale-metabolic-modelling-in-AD): Tryptophan metabolism
Organism: an organism or community that the file does not name
6 reactions and 5 genes.
The model file names no subsystems; reactions are grouped by the subsystem or pathway that their identifiers have in BiGG, VMH, KEGG or MetaCyc, so a group may be only a fragment of its pathway.

1. 5-Hydroxykynurenamine decarboxy-lyase, EC 4.1.1.28
   CO2 + 5-Hydroxykynurenamine <-> H+ + 5-Hydroxykynurenine  (cytosol)
   Genes: bin48.fa_assembly.RAST.CDS.150

2. L-Tryptophan decarboxy-lyase, EC 4.1.1.105, 4.1.1.28
   L-Tryptophan + H+ -> CO2 + Tryptamine  (cytosol)
   Genes: bin48.fa_assembly.RAST.CDS.150

3. L-tryptophan indole-lyase (deaminating; pyruvate-forming), EC 4.1.99.1
   H2O + L-Tryptophan -> NH3 + Pyruvate + indol  (cytosol)
   Genes: bin48.fa_assembly.RAST.CDS.1951_mRNA and bin48.fa_assembly.RAST.CDS.1951

4. 5-Hydroxy-L-tryptophan decarboxy-lyase, EC 4.1.1.28
   H+ + 5-Hydroxy-L-tryptophan -> CO2 + Serotonin  (cytosol)
   Genes: bin48.fa_assembly.RAST.CDS.150

5. Indole-3-acetamide amidohydrolase, EC 3.5.1.4
   H2O + Indole-3-acetamide -> NH3 + Indoleacetate  (cytosol)
   Genes: bin48.fa_assembly.RAST.CDS.2213_mRNA and bin48.fa_assembly.RAST.CDS.2213

6. rxn02989
   2-Amino-3-carboxymuconate semialdehyde -> H2O + Quinolinate  (cytosol)